One subsystem of 2702.329 (emmamglass/Gardnerella_Pangenome), a genome-scale metabolic model of Gardnerella vaginalis: 3 reactions and 6 genes.
The model file names no subsystems; reactions are grouped by the subsystem or pathway that their identifiers have in BiGG, VMH, KEGG or MetaCyc, so a group may be only a fragment of its pathway.
Gene identifiers with a prefix, such as bad:BAD_1085, appear to be sequence matches in KEGG and can belong to other species.

1. Udp-N-Acetylmuramoyl-L-Alanyl-D-Glutamate:(L)-Meso-2,6-Diaminoheptanedioate Gamma-Ligase (Adp-Forming), EC 6.3.2.13
   meso-2,6-Diaminopimelate + UDP-N-acetylmuramoyl-L-alanyl-D-glutamate + ATP → UDP-N-acetylmuramoyl-L-alanyl-D-gamma-glutamyl-meso-2-6-diaminopimelate + ADP + Phosphate + H+  (cytosol)
   Genes: bad:BAD_1085 or smur:BWP33_05770 or sanw:G7063_06460

2. UDP-N-acetylmuramoyl-L-alanyl-D-glutamyl-meso-2,6-diaminopimeloyl-D-alanyl-D-alanine synthetase, EC 6.3.2.10, 6.3.2.15
   Ala-Ala + ATP + UDP-N-acetylmuramoyl-L-alanyl-D-gamma-glutamyl-meso-2-6-diaminopimelate ⇌ UDP-N-acetylmuramoyl-L-alanyl-D-glutamyl-6-carboxy-L-lysyl-D-alanyl- D-alanine + ADP + Phosphate + H+  (cytosol)
   Genes: gvh:HMPREF9231_1087 or slac:SKTS_14590

3. N-Succinyl-LL-2,6-diaminoheptanedioate amidohydrolase, EC 3.5.1.18
   N-Succinyl-L-2,6-diaminopimelate + H2O ⇌ Succinate + LL-2,6-Diaminopimelate  (cytosol)
   Genes: sgo:SGO_0459

Genes: bad:BAD_1085, smur:BWP33_05770, sanw:G7063_06460, sgo:SGO_0459, gvh:HMPREF9231_1087, slac:SKTS_14590

Subsystem: Lysine biosynthesis